One subsystem of Skeletal Muscle ['T3(81363)'] (ACabbia/tissueModels-distance), a genome-scale metabolic model of an organism or community that the file does not name: 4 reactions and 4 genes.
The model file names no subsystems; reactions are grouped by the subsystem or pathway that their identifiers have in BiGG, VMH, KEGG or MetaCyc, so a group may be only a fragment of its pathway.

- desmosterol + H+ + NADPH(4-) -> cholesterol + NADP(3-) in the endoplasmic reticulum. Desmosterol reductase, encoded by HGNC:2859.
- ATP(4-) + (R)-mevalonate -> (R)-5-phosphonatomevalonate(3-) + ADP(3-) + H+ in the cytoplasm. mevalonate kinase (atp) cytosol, encoded by HGNC:7530.
- (R)-5-phosphonatomevalonate(3-) + ATP(4-) -> (R)-5-diphosphomevalonic acid + ADP(3-) in the cytoplasm. phosphomevalonate kinase, cytosol, encoded by HGNC:9141.
- (R)-5-diphosphomevalonic acid + ATP(4-) -> ADP(3-) + CO2 + isopentenyl diphosphate(3-) + phosphate in the cytoplasm. diphosphomevalonate decarboxylase, cytosol, encoded by HGNC:7529.

Subsystem: Squalene and cholesterol synthesis